Pathway: Metabolic pathways - Desulfonema magnum (part 1 of 6)
KEGG pathway dmm01100
Organism: Desulfonema magnum (Prokaryotes > Bacteria > Thermodesulfobacteriota > Desulfonema)
Genes are placed on KEGG's reference pathway by orthology. The organism may not use every step.
Class: Pathway map

Citrate cycle (TCA cycle, Krebs cycle) (module M00009, complete in this genome):
(1) Acetyl-CoA + Oxaloacetate <=> Citrate. Citrate + CoA <=> Acetyl-CoA + H2O + Oxaloacetate (R00351, EC 2.3.3.1, 2.3.3.5). Catalysed by citrate synthase: gltA1 (dnm_056360), gltA2 (dnm_062050).
(2) Citrate <=> Isocitrate. Citrate <=> cis-Aconitate + H2O (R01325, EC 4.2.1.3). Catalysed by aconitate hydratase: acnA (dnm_086830). Then: Isocitrate <=> cis-Aconitate + H2O (R01900, EC 4.2.1.3). Catalysed by aconitate hydratase: acnA. Alternatively: Citrate <=> Isocitrate (R01324, EC 4.2.1.3). Catalysed by aconitate hydratase: acnA.
(3) Isocitrate <=> 2-Oxoglutarate. Isocitrate + NADP+ <=> Oxalosuccinate + NADPH + H+ (R01899, EC 1.1.1.42). Catalysed by isocitrate dehydrogenase: icd (dnm_056460). Then: Oxalosuccinate <=> 2-Oxoglutarate + CO2 (R00268, EC 1.1.1.42). Catalysed by isocitrate dehydrogenase: icd. Alternatively: Isocitrate + NADP+ <=> 2-Oxoglutarate + CO2 + NADPH + H+ (R00267, EC 1.1.1.42). Catalysed by isocitrate dehydrogenase: icd.
(4) 2-Oxoglutarate + Enzyme N6-(lipoyl)lysine => [Dihydrolipoyllysine-residue succinyltransferase] S-succinyldihydrolipoyllysine. 2-Oxoglutarate + Thiamin diphosphate <=> 3-Carboxy-1-hydroxypropyl-ThPP + CO2 (R00621, EC 1.2.4.2). Catalysed by multifunctional 2-oxoglutarate metabolism enzyme: sucA (dnm_035380). Then: 3-Carboxy-1-hydroxypropyl-ThPP + Enzyme N6-(lipoyl)lysine <=> [Dihydrolipoyllysine-residue succinyltransferase] S-succinyldihydrolipoyllysine + Thiamin diphosphate (R03316, EC 1.2.4.2). Catalysed by multifunctional 2-oxoglutarate metabolism enzyme: sucA. Alternatively: 2-Oxoglutarate + Enzyme N6-(lipoyl)lysine <=> [Dihydrolipoyllysine-residue succinyltransferase] S-succinyldihydrolipoyllysine + CO2 (R01700, EC 1.2.4.2). Catalysed by multifunctional 2-oxoglutarate metabolism enzyme: sucA.
(5) [Dihydrolipoyllysine-residue succinyltransferase] S-succinyldihydrolipoyllysine => Succinyl-CoA + Enzyme N6-(dihydrolipoyl)lysine. Succinyl-CoA + Enzyme N6-(dihydrolipoyl)lysine <=> CoA + [Dihydrolipoyllysine-residue succinyltransferase] S-succinyldihydrolipoyllysine (R02570, EC 2.3.1.61). Catalysed by 2-oxoglutarate dehydrogenase E2 component (dihydrolipoamide succinyltransferase): sucB (dnm_035370); multifunctional 2-oxoglutarate metabolism enzyme: sucA.
(6) Enzyme N6-(dihydrolipoyl)lysine <=> Enzyme N6-(lipoyl)lysine. Enzyme N6-(dihydrolipoyl)lysine + NAD+ <=> Enzyme N6-(lipoyl)lysine + NADH + H+ (R07618, EC 1.8.1.4). Catalysed by dihydrolipoyl dehydrogenase: lpdA (dnm_035360), ipdA (dnm_064090).
Alternative to steps 4-5: 2-Oxoglutarate <=> Succinyl-CoA. 2 Reduced ferredoxin + Succinyl-CoA + CO2 + 2 H+ <=> 2 Oxidized ferredoxin + 2-Oxoglutarate + CoA (R01197, EC 1.2.7.11, 1.2.7.3). Catalysed by 2-oxoglutarate/2-oxoacid ferredoxin oxidoreductase subunit alpha: dnm_032550, korA1 (dnm_058640), korA2 (dnm_069410); 2-oxoglutarate/2-oxoacid ferredoxin oxidoreductase subunit beta: dnm_032540, korB1 (dnm_058650), korB2 (dnm_069400); 2-oxoglutarate ferredoxin oxidoreductase subunit delta: dnm_032560, dnm_058630; 2-oxoglutarate ferredoxin oxidoreductase subunit gamma: dnm_032530, korC (dnm_058660).
(7) Succinyl-CoA <=> Succinate. ATP + Succinate + CoA <=> ADP + Orthophosphate + Succinyl-CoA (R00405, EC 6.2.1.5). Catalysed by succinyl-CoA synthetase alpha subunit: sucD1 (dnm_056670), sucD2 (dnm_059050); succinyl-CoA synthetase beta subunit: sucC1 (dnm_056660), sucC2 (dnm_059060).
(8) Succinate <=> Fumarate. Quinone + Succinate <=> Hydroquinone + Fumarate (R02164, EC 1.3.5.1). Catalysed by succinate dehydrogenase flavoprotein subunit: sdhA1 (dnm_035860), sdhA2 (dnm_042820); succinate dehydrogenase iron-sulfur subunit: sdhB1 (dnm_035870), sdhB2 (dnm_042810); succinate dehydrogenase cytochrome b subunit: sdhC1 (dnm_035850), sdhC2 (dnm_042840).
(9) Fumarate <=> (S)-Malate. (S)-Malate <=> Fumarate + H2O (R01082, EC 4.2.1.2). Catalysed by fumarate hydratase, class I: fumA (dnm_078000); fumarate hydratase, class II: fumC (dnm_099370).
(10) (S)-Malate <=> Oxaloacetate. (S)-Malate + NAD+ <=> Oxaloacetate + NADH + H+ (R00342, EC 1.1.1.37). Catalysed by malate dehydrogenase: mdh1 (dnm_042790), mdh2 (dnm_059240).

Valine/isoleucine biosynthesis, pyruvate => valine / 2-oxobutanoate => isoleucine (module M00019, complete in this genome):
(1) Pyruvate <=> (S)-2-Acetolactate. (S)-2-Acetolactate + CO2 <=> 2 Pyruvate (R00226, EC 2.2.1.6). Catalysed by acetolactate synthase I/II/III large subunit: ilvB (dnm_015130), dnm_032190; acetolactate synthase I/III small subunit: ilvH (dnm_015120).
(2) (S)-2-Acetolactate <=> 3-Hydroxy-3-methyl-2-oxobutanoic acid (R05071, EC 1.1.1.86). Catalysed by ketol-acid reductoisomerase: ilvC (dnm_015110).
(3) 3-Hydroxy-3-methyl-2-oxobutanoic acid => (R)-2,3-Dihydroxy-3-methylbutanoate. (R)-2,3-Dihydroxy-3-methylbutanoate + NADP+ <=> 3-Hydroxy-3-methyl-2-oxobutanoic acid + NADPH + H+ (R04440, EC 1.1.1.86). Catalysed by ketol-acid reductoisomerase: ilvC.
Alternative to steps 2-3: (S)-2-Acetolactate => (R)-2,3-Dihydroxy-3-methylbutanoate. (R)-2,3-Dihydroxy-3-methylbutanoate + NADP+ <=> (S)-2-Acetolactate + NADPH + H+ (R04439, EC 1.1.1.86). Catalysed by ketol-acid reductoisomerase: ilvC.
(4) (R)-2,3-Dihydroxy-3-methylbutanoate <=> 3-Methyl-2-oxobutanoic acid. (R)-2,3-Dihydroxy-3-methylbutanoate <=> 3-Methyl-2-oxobutanoic acid + H2O (R04441, EC 4.2.1.9). Catalysed by dihydroxy-acid dehydratase: ilvD (dnm_015180).
(5) 3-Methyl-2-oxobutanoic acid <=> L-Valine. L-Valine + 2-Oxoglutarate <=> 3-Methyl-2-oxobutanoic acid + L-Glutamate (R01214, EC 2.6.1.42). Catalysed by branched-chain amino acid aminotransferase: dnm_064100, ilvE (dnm_084410).
(6) New starting compound: 2-Oxobutanoate <=> (S)-2-Aceto-2-hydroxybutanoate. Pyruvate + 2-Oxobutanoate <=> (S)-2-Aceto-2-hydroxybutanoate + CO2 (R08648, EC 2.2.1.6). Catalysed by acetolactate synthase I/II/III large subunit: ilvB, dnm_032190; acetolactate synthase I/III small subunit: ilvH.
(7) (S)-2-Aceto-2-hydroxybutanoate <=> (R)-3-Hydroxy-3-methyl-2-oxopentanoate (R05069, EC 1.1.1.86). Catalysed by ketol-acid reductoisomerase: ilvC.
(8) (R)-3-Hydroxy-3-methyl-2-oxopentanoate => (R)-2,3-Dihydroxy-3-methylpentanoate. (R)-2,3-Dihydroxy-3-methylpentanoate + NADP+ <=> (R)-3-Hydroxy-3-methyl-2-oxopentanoate + NADPH + H+ (R05068, EC 1.1.1.86). Catalysed by ketol-acid reductoisomerase: ilvC.
(9) (R)-2,3-Dihydroxy-3-methylpentanoate <=> (S)-3-Methyl-2-oxopentanoic acid. (R)-2,3-Dihydroxy-3-methylpentanoate <=> (S)-3-Methyl-2-oxopentanoic acid + H2O (R05070, EC 4.2.1.9). Catalysed by dihydroxy-acid dehydratase: ilvD.
(10) (S)-3-Methyl-2-oxopentanoic acid <=> L-Isoleucine. L-Isoleucine + 2-Oxoglutarate <=> (S)-3-Methyl-2-oxopentanoic acid + L-Glutamate (R02199, EC 2.6.1.42). Catalysed by branched-chain amino acid aminotransferase: dnm_064100, ilvE.

Lysine biosynthesis, DAP aminotransferase pathway, aspartate => lysine (module M00527, complete in this genome):
(1) L-Aspartate <=> 4-Phospho-L-aspartate. ATP + L-Aspartate <=> ADP + 4-Phospho-L-aspartate (R00480, EC 2.7.2.4). Catalysed by aspartate kinase: lysC (dnm_019670).
(2) 4-Phospho-L-aspartate <=> L-Aspartate 4-semialdehyde. L-Aspartate 4-semialdehyde + Orthophosphate + NADP+ <=> 4-Phospho-L-aspartate + NADPH + H+ (R02291, EC 1.2.1.11). Catalysed by aspartate-semialdehyde dehydrogenase: asd (dnm_006540).
(3) L-Aspartate 4-semialdehyde <=> (2S,4S)-4-Hydroxy-2,3,4,5-tetrahydrodipicolinate. L-Aspartate 4-semialdehyde + Pyruvate <=> (2S,4S)-4-Hydroxy-2,3,4,5-tetrahydrodipicolinate + H2O (R10147, EC 4.3.3.7). Catalysed by 4-hydroxy-tetrahydrodipicolinate synthase: dapA (dnm_055420).
(4) (2S,4S)-4-Hydroxy-2,3,4,5-tetrahydrodipicolinate <=> 2,3,4,5-Tetrahydrodipicolinate. 2,3,4,5-Tetrahydrodipicolinate + NAD+ + H2O <=> (2S,4S)-4-Hydroxy-2,3,4,5-tetrahydrodipicolinate + NADH + H+ (R04198, EC 1.17.1.8). Catalysed by 4-hydroxy-tetrahydrodipicolinate reductase: dapB (dnm_054810). Alternatively: 2,3,4,5-Tetrahydrodipicolinate + NADP+ + H2O <=> (2S,4S)-4-Hydroxy-2,3,4,5-tetrahydrodipicolinate + NADPH + H+ (R04199, EC 1.17.1.8). Catalysed by 4-hydroxy-tetrahydrodipicolinate reductase: dapB.
(5) 2,3,4,5-Tetrahydrodipicolinate <=> LL-2,6-Diaminoheptanedioate. LL-2,6-Diaminoheptanedioate + 2-Oxoglutarate <=> 2,3,4,5-Tetrahydrodipicolinate + L-Glutamate + H2O (R07613, EC 2.6.1.83). Catalysed by LL-diaminopimelate aminotransferase: dapL (dnm_010970).
(6) LL-2,6-Diaminoheptanedioate <=> meso-2,6-Diaminoheptanedioate (R02735, EC 5.1.1.7). Catalysed by diaminopimelate epimerase: dapF (dnm_046150), dnm_100270.
(7) meso-2,6-Diaminoheptanedioate <=> L-Lysine. meso-2,6-Diaminoheptanedioate <=> L-Lysine + CO2 (R00451, EC 4.1.1.20). Catalysed by diaminopimelate decarboxylase: dnm_008350, dnm_009910.

Reductive acetyl-CoA pathway (Wood-Ljungdahl pathway) (module M00377, complete in this genome):
(1) CO2 <=> CO. CO + H2O + 2 Oxidized ferredoxin <=> CO2 + 2 Reduced ferredoxin + 2 H+ (R07157, EC 1.2.7.4). Catalysed by anaerobic carbon-monoxide dehydrogenase iron sulfur subunit: dnm_058860; anaerobic carbon-monoxide dehydrogenase catalytic subunit: cdhA1 (dnm_013300), cooS (dnm_058880), cdhA2 (dnm_066390).
(2) From the substrate of step 1: CO2 <=> Formate. Formate + NADP+ <=> CO2 + NADPH + H+ (R00134, EC 1.17.1.10). Catalysed by formate dehydrogenase (NADP+) alpha subunit: dnm_034450, dnm_095740; formate dehydrogenase (NADP+) beta subunit: rnfB2 (dnm_072420).
(3) Formate + Tetrahydrofolate <=> 10-Formyltetrahydrofolate. Tetrahydrofolate + Formate + ATP <=> ADP + Orthophosphate + 10-Formyltetrahydrofolate (R00943, EC 6.3.4.3). Catalysed by formate--tetrahydrofolate ligase: fhs (dnm_074850).
(4) 10-Formyltetrahydrofolate <=> 5,10-Methenyltetrahydrofolate. 5,10-Methenyltetrahydrofolate + H2O <=> 10-Formyltetrahydrofolate + H+ (R01655, EC 3.5.4.9). Catalysed by methylenetetrahydrofolate dehydrogenase (NADP+) / methenyltetrahydrofolate cyclohydrolase: folD (dnm_023930); methenyltetrahydrofolate cyclohydrolase: dnm_068610.
(5) 5,10-Methenyltetrahydrofolate <=> 5,10-Methylenetetrahydrofolate. 5,10-Methylenetetrahydrofolate + NADP+ <=> 5,10-Methenyltetrahydrofolate + NADPH (R01220, EC 1.5.1.5). Catalysed by methylenetetrahydrofolate dehydrogenase (NADP+) / methenyltetrahydrofolate cyclohydrolase: folD.
(6) 5,10-Methylenetetrahydrofolate <=> 5-Methyltetrahydrofolate. 5-Methyltetrahydrofolate + NAD+ <=> 5,10-Methylenetetrahydrofolate + NADH + H+ (R07168, EC 1.5.1.54). Catalysed by methylenetetrahydrofolate reductase (NADH): dnm_033650, dnm_036670, metF (dnm_084020), dnm_095730, dnm_095810.
(7) CO + 5-Methyltetrahydrofolate => Tetrahydrofolate + Acetyl-CoA. 5-Methyltetrahydrofolate + Co(I) corrinoid protein + H+ <=> Methyl-Co(III) corrinoid protein + Tetrahydrofolate (R02289, EC 2.1.1.258). Catalysed by 5-methyltetrahydrofolate corrinoid/iron sulfur protein methyltransferase: dnm_013350, dnm_058130. Then: Acetyl-CoA + Co(I) corrinoid protein + H+ <=> CO + Methyl-Co(III) corrinoid protein + CoA (R08433, EC 2.3.1.169). Catalysed by acetyl-CoA synthase: cdhC (dnm_013320). Alternatively: Tetrahydrofolate + Acetyl-CoA <=> 5-Methyltetrahydrofolate + CoA + CO (R10243, EC 2.1.1.258, 2.3.1.169). Catalysed by acetyl-CoA decarbonylase/synthase, CODH/ACS complex subunit delta: cdhD (dnm_013290); acetyl-CoA decarbonylase/synthase, CODH/ACS complex subunit gamma: cdhE (dnm_013340); acetyl-CoA synthase: cdhC; 5-methyltetrahydrofolate corrinoid/iron sulfur protein methyltransferase: dnm_013350, dnm_058130.

PreQ1 biosynthesis, GTP => 7-Aminomethyl-7-deazaguanine (module M00988, complete in this genome):
(1) GTP <=> Formamidopyrimidine nucleoside triphosphate. GTP + H2O <=> Formamidopyrimidine nucleoside triphosphate (R00428, EC 3.5.4.16). Catalysed by GTP cyclohydrolase IB: folE (dnm_006260).
(2) Formamidopyrimidine nucleoside triphosphate <=> 2,5-Diaminopyrimidine nucleoside triphosphate. Formamidopyrimidine nucleoside triphosphate + H2O <=> 2,5-Diaminopyrimidine nucleoside triphosphate + Formate (R05046, EC 3.5.4.16). Catalysed by GTP cyclohydrolase IB: folE.
(3) 2,5-Diaminopyrimidine nucleoside triphosphate <=> 2,5-Diamino-6-(5'-triphosphoryl-3',4'-trihydroxy-2'-oxopentyl)-amino-4-oxopyrimidine (R05048, EC 3.5.4.16). Catalysed by GTP cyclohydrolase IB: folE.
(4) 2,5-Diamino-6-(5'-triphosphoryl-3',4'-trihydroxy-2'-oxopentyl)-amino-4-oxopyrimidine <=> 7,8-Dihydroneopterin 3'-triphosphate. 7,8-Dihydroneopterin 3'-triphosphate + H2O <=> 2,5-Diamino-6-(5'-triphosphoryl-3',4'-trihydroxy-2'-oxopentyl)-amino-4-oxopyrimidine (R04639, EC 3.5.4.16). Catalysed by GTP cyclohydrolase IB: folE.
(5) 7,8-Dihydroneopterin 3'-triphosphate <=> 6-Carboxy-5,6,7,8-tetrahydropterin. 7,8-Dihydroneopterin 3'-triphosphate + H2O <=> 6-Carboxy-5,6,7,8-tetrahydropterin + Acetaldehyde + Triphosphate (R09959, EC 4.1.2.50). Catalysed by 6-pyruvoyltetrahydropterin/6-carboxytetrahydropterin synthase: queD (dnm_006660).
(6) 6-Carboxy-5,6,7,8-tetrahydropterin <=> 7-Carboxy-7-carbaguanine. 6-Carboxy-5,6,7,8-tetrahydropterin <=> 7-Carboxy-7-carbaguanine + Ammonia (R10002, EC 4.3.99.3). Catalysed by 7-carboxy-7-deazaguanine synthase: queE (dnm_090790).
(7) 7-Carboxy-7-carbaguanine <=> 7-Cyano-7-carbaguanine. 2 ATP + Ammonia + 7-Carboxy-7-carbaguanine <=> 2 AMP + 2 Diphosphate + 7-Cyano-7-carbaguanine (R09978, EC 6.3.4.20). Catalysed by 7-cyano-7-deazaguanine synthase: queC (dnm_090800).
(8) 7-Cyano-7-carbaguanine <=> 7-Aminomethyl-7-carbaguanine. 7-Aminomethyl-7-carbaguanine + 2 NADP+ <=> 7-Cyano-7-carbaguanine + 2 NADPH + 2 H+ (R07605, EC 1.7.1.13). Catalysed by 7-cyano-7-deazaguanine reductase: queF (dnm_062060).

Shikimate pathway, phosphoenolpyruvate + erythrose-4P => chorismate (module M00022, complete in this genome):
(1) Phosphoenolpyruvate + D-Erythrose 4-phosphate <=> 2-Dehydro-3-deoxy-D-arabino-heptonate 7-phosphate. Phosphoenolpyruvate + D-Erythrose 4-phosphate + H2O <=> 2-Dehydro-3-deoxy-D-arabino-heptonate 7-phosphate + Orthophosphate (R01826, EC 2.5.1.54). Catalysed by 3-deoxy-7-phosphoheptulonate synthase: aroF (dnm_039870).
(2) 2-Dehydro-3-deoxy-D-arabino-heptonate 7-phosphate <=> 3-Dehydroquinate. 2-Dehydro-3-deoxy-D-arabino-heptonate 7-phosphate <=> 3-Dehydroquinate + Orthophosphate (R03083, EC 4.2.3.4). Catalysed by 3-dehydroquinate synthase: aroB2 (dnm_039890).
(3) 3-Dehydroquinate <=> 3-Dehydroshikimate. 3-Dehydroquinate <=> 3-Dehydroshikimate + H2O (R03084, EC 4.2.1.10). Catalysed by 3-dehydroquinate dehydratase II: aoQ (dnm_096110).
(4) 3-Dehydroshikimate <=> Shikimate. Shikimate + NADP+ <=> 3-Dehydroshikimate + NADPH + H+ (R02413, EC 1.1.1.25). Catalysed by shikimate dehydrogenase: aroE1 (dnm_033580), aroE2 (dnm_037750).
(5) Shikimate <=> Shikimate 3-phosphate. ATP + Shikimate <=> ADP + Shikimate 3-phosphate (R02412, EC 2.7.1.71). Catalysed by shikimate kinase: aroK (dnm_031160).
(6) Shikimate 3-phosphate <=> 5-O-(1-Carboxyvinyl)-3-phosphoshikimate. Phosphoenolpyruvate + Shikimate 3-phosphate <=> Orthophosphate + 5-O-(1-Carboxyvinyl)-3-phosphoshikimate (R03460, EC 2.5.1.19). Catalysed by 3-phosphoshikimate 1-carboxyvinyltransferase: aroA1 (dnm_031150).
(7) 5-O-(1-Carboxyvinyl)-3-phosphoshikimate <=> Chorismate. 5-O-(1-Carboxyvinyl)-3-phosphoshikimate <=> Chorismate + Orthophosphate (R01714, EC 4.2.3.5). Catalysed by chorismate synthase: aroC (dnm_031210).

UDP-MurNAc biosynthesis, Fru-6P => UDP-MurNAc (module M00995, complete in this genome):
(1) D-Fructose 6-phosphate <=> D-Glucosamine 6-phosphate. L-Glutamine + D-Fructose 6-phosphate <=> L-Glutamate + D-Glucosamine 6-phosphate (R00768, EC 2.6.1.16). Catalysed by glutamine---fructose-6-phosphate transaminase (isomerizing): glmS (dnm_063020).
(2) D-Glucosamine 6-phosphate <=> alpha-D-Glucosamine 1-phosphate. alpha-D-Glucosamine 1-phosphate <=> D-Glucosamine 6-phosphate (R02060, EC 5.4.2.10). Catalysed by phosphoglucosamine mutase: glmM (dnm_086020).
(3) alpha-D-Glucosamine 1-phosphate <=> N-Acetyl-alpha-D-glucosamine 1-phosphate. Acetyl-CoA + alpha-D-Glucosamine 1-phosphate <=> CoA + N-Acetyl-alpha-D-glucosamine 1-phosphate (R05332, EC 2.3.1.157). Catalysed by bifunctional UDP-N-acetylglucosamine pyrophosphorylase / glucosamine-1-phosphate N-acetyltransferase: dnm_020060.
(4) N-Acetyl-alpha-D-glucosamine 1-phosphate <=> UDP-N-acetyl-alpha-D-glucosamine. UTP + N-Acetyl-alpha-D-glucosamine 1-phosphate <=> Diphosphate + UDP-N-acetyl-alpha-D-glucosamine (R00416, EC 2.7.7.23). Catalysed by bifunctional UDP-N-acetylglucosamine pyrophosphorylase / glucosamine-1-phosphate N-acetyltransferase: dnm_020060; UDP-N-acetylglucosamine pyrophosphorylase: dnm_092990.
(5) UDP-N-acetyl-alpha-D-glucosamine <=> UDP-N-acetyl-3-(1-carboxyvinyl)-D-glucosamine. Phosphoenolpyruvate + UDP-N-acetyl-alpha-D-glucosamine <=> UDP-N-acetyl-3-(1-carboxyvinyl)-D-glucosamine + Orthophosphate (R00660, EC 2.5.1.7). Catalysed by UDP-N-acetylglucosamine 1-carboxyvinyltransferase: murA (dnm_022260).
(6) UDP-N-acetyl-3-(1-carboxyvinyl)-D-glucosamine <=> UDP-N-acetylmuramate. UDP-N-acetylmuramate + NAD+ <=> UDP-N-acetyl-3-(1-carboxyvinyl)-D-glucosamine + NADH + H+ (R03191, EC 1.3.1.98). Catalysed by UDP-N-acetylmuramate dehydrogenase: murB (dnm_000640). Alternatively: UDP-N-acetylmuramate + NADP+ <=> UDP-N-acetyl-3-(1-carboxyvinyl)-D-glucosamine + NADPH + H+ (R03192, EC 1.3.1.98). Catalysed by UDP-N-acetylmuramate dehydrogenase: murB.

Tryptophan biosynthesis, chorismate => tryptophan (module M00023, complete in this genome):
(1) Chorismate <=> Anthranilate. Chorismate + Ammonia <=> Anthranilate + Pyruvate + H2O (R00985, EC 4.1.3.27). Catalysed by anthranilate synthase component I: trpE (dnm_064640); anthranilate synthase component II: TrpG (dnm_064650). Alternatively: Chorismate + L-Glutamine <=> Anthranilate + Pyruvate + L-Glutamate (R00986, EC 4.1.3.27). Catalysed by anthranilate synthase component I: trpE; anthranilate synthase component II: TrpG.
(2) Anthranilate <=> N-(5-Phospho-D-ribosyl)anthranilate. N-(5-Phospho-D-ribosyl)anthranilate + Diphosphate <=> Anthranilate + 5-Phospho-alpha-D-ribose 1-diphosphate (R01073, EC 2.4.2.18). Catalysed by anthranilate phosphoribosyltransferase: trpD1 (dnm_036790), trpD2 (dnm_064660).
(3) N-(5-Phospho-D-ribosyl)anthranilate <=> 1-(2-Carboxyphenylamino)-1-deoxy-D-ribulose 5-phosphate (R03509, EC 5.3.1.24). Catalysed by phosphoribosylanthranilate isomerase: trpF1 (dnm_005850), trpF2 (dnm_024010), dnm_043550.
(4) 1-(2-Carboxyphenylamino)-1-deoxy-D-ribulose 5-phosphate <=> Indoleglycerol phosphate. 1-(2-Carboxyphenylamino)-1-deoxy-D-ribulose 5-phosphate <=> Indoleglycerol phosphate + CO2 + H2O (R03508, EC 4.1.1.48). Catalysed by indole-3-glycerol phosphate synthase: trpC (dnm_064670).
(5) Indoleglycerol phosphate <=> L-Tryptophan. L-Serine + Indoleglycerol phosphate <=> L-Tryptophan + D-Glyceraldehyde 3-phosphate + H2O (R02722, EC 4.2.1.20). Catalysed by tryptophan synthase alpha chain: trpA (dnm_024040); tryptophan synthase beta chain: trpB1 (dnm_024020); tryptophan synthase beta chain: trpB2 (dnm_028150).

Glycolysis, core module involving three-carbon compounds (module M00002, complete in this genome):
(1) Glycerone phosphate <=> D-Glyceraldehyde 3-phosphate. D-Glyceraldehyde 3-phosphate <=> Glycerone phosphate (R01015, EC 5.3.1.1). Catalysed by triosephosphate isomerase (TIM): tpiA1 (dnm_023020), tpiA2 (dnm_030900).
(2) D-Glyceraldehyde 3-phosphate <=> 3-Phospho-D-glyceroyl phosphate. D-Glyceraldehyde 3-phosphate + Orthophosphate + NAD+ <=> 3-Phospho-D-glyceroyl phosphate + NADH + H+ (R01061, EC 1.2.1.12). Catalysed by glyceraldehyde 3-phosphate dehydrogenase (phosphorylating): gap (dnm_024810), gapB (dnm_092270).
(3) 3-Phospho-D-glyceroyl phosphate <=> 3-Phospho-D-glycerate. ATP + 3-Phospho-D-glycerate <=> ADP + 3-Phospho-D-glyceroyl phosphate (R01512, EC 2.7.2.3). Catalysed by phosphoglycerate kinase: pgk (dnm_003590).
(4) 3-Phospho-D-glycerate <=> 2-Phospho-D-glycerate. 2-Phospho-D-glycerate <=> 3-Phospho-D-glycerate (R01518, EC 5.4.2.12). Catalysed by 2,3-bisphosphoglycerate-independent phosphoglycerate mutase: gpmI (dnm_071260); 2,3-bisphosphoglycerate-independent phosphoglycerate mutase: apgM (dnm_070630).
(5) 2-Phospho-D-glycerate <=> Phosphoenolpyruvate. 2-Phospho-D-glycerate <=> Phosphoenolpyruvate + H2O (R00658, EC 4.2.1.11). Catalysed by enolase 1/2/3: dnm_014920.
(6) Phosphoenolpyruvate <=> Pyruvate. ATP + Pyruvate <=> ADP + Phosphoenolpyruvate (R00200, EC 2.7.1.40). Catalysed by pyruvate kinase: pyk (dnm_064270).

Toluene degradation, anaerobic, toluene => benzoyl-CoA (module M00418, complete in this genome):
(1) Toluene <=> Benzylsuccinate. Toluene + Fumarate <=> Benzylsuccinate (R05598, EC 4.1.99.11). Catalysed by benzylsuccinate synthase alpha subunit: hbsA (dnm_089700).
(2) Benzylsuccinate <=> Benzylsuccinyl-CoA. Benzylsuccinate + Succinyl-CoA <=> Benzylsuccinyl-CoA + Succinate (R05588, EC 2.8.3.15). Catalysed by benzylsuccinate CoA-transferase BbsE subunit: bhsE (dnm_089790); benzylsuccinate CoA-transferase BbsF subunit: bhsF (dnm_089800).
(3) Benzylsuccinyl-CoA <=> E-Phenylitaconyl-CoA. Benzylsuccinyl-CoA + 2 Electron-transferring flavoprotein <=> E-Phenylitaconyl-CoA + 2 Reduced electron-transferring flavoprotein (R05584, EC 1.3.8.3). Catalysed by (R)-benzylsuccinyl-CoA dehydrogenase: bhsG (dnm_089810).
(4) E-Phenylitaconyl-CoA <=> (2S)-[(R)-Hydroxy(phenyl)methyl]succinyl-CoA. E-Phenylitaconyl-CoA + H2O <=> (2S)-[(R)-Hydroxy(phenyl)methyl]succinyl-CoA (R05599, EC 4.2.1.180). Catalysed by (E)-benzylidenesuccinyl-CoA hydratase: bhsH (dnm_089830).
(5) (2S)-[(R)-Hydroxy(phenyl)methyl]succinyl-CoA <=> (S)-2-Benzoylsuccinyl-CoA. (2S)-[(R)-Hydroxy(phenyl)methyl]succinyl-CoA + NAD+ <=> (S)-2-Benzoylsuccinyl-CoA + NADH + H+ (R05575, EC 1.1.1.429). Catalysed by (2S)-[(R)-hydroxy(phenyl)methyl]-succinyl-CoA dehydrogenase BbsC subunit: bhsC (dnm_089770); (2S)-[(R)-hydroxy(phenyl)methyl]-succinyl-CoA dehydrogenase BbsD subunit: bhsD (dnm_089780).
(6) (S)-2-Benzoylsuccinyl-CoA <=> Benzoyl-CoA. (S)-2-Benzoylsuccinyl-CoA + CoA <=> Benzoyl-CoA + Succinyl-CoA (R05587, EC 2.3.1.310). Catalysed by benzoylsuccinyl-CoA thiolase BbsA subunit: bhsA (dnm_089750); benzoylsuccinyl-CoA thiolase BbsB subunit: bhsB (dnm_089760).

Threonine biosynthesis, aspartate => homoserine => threonine (module M00018, complete in this genome):
(1) L-Aspartate <=> 4-Phospho-L-aspartate. Reaction R00480 (lysC), as in step 1 of module M00527.
(2) 4-Phospho-L-aspartate <=> L-Aspartate 4-semialdehyde. Reaction R02291 (asd), as in step 2 of module M00527.
(3) L-Aspartate 4-semialdehyde <=> L-Homoserine. L-Homoserine + NAD+ <=> L-Aspartate 4-semialdehyde + NADH + H+ (R01773, EC 1.1.1.3). Catalysed by homoserine dehydrogenase: hom (dnm_053360). Alternatively: L-Homoserine + NADP+ <=> L-Aspartate 4-semialdehyde + NADPH + H+ (R01775, EC 1.1.1.3). Catalysed by homoserine dehydrogenase: hom.
(4) L-Homoserine <=> O-Phospho-L-homoserine. ATP + L-Homoserine <=> ADP + O-Phospho-L-homoserine (R01771, EC 2.7.1.39). Catalysed by phosphoserine / homoserine phosphotransferase: dnm_053380.
(5) O-Phospho-L-homoserine <=> L-Threonine. O-Phospho-L-homoserine + H2O <=> L-Threonine + Orthophosphate (R01466, EC 4.2.3.1). Catalysed by threonine synthase: dnm_022990, thrC (dnm_063100).

Ornithine biosynthesis, glutamate => ornithine (module M00028, complete in this genome):
(1) L-Glutamate <=> N-Acetyl-L-glutamate. Acetyl-CoA + L-Glutamate <=> CoA + N-Acetyl-L-glutamate (R00259, EC 2.3.1.1). Catalysed by amino-acid N-acetyltransferase: dnm_064430; glutamate N-acetyltransferase / amino-acid N-acetyltransferase: argJ (dnm_019240).
(2) N-Acetyl-L-glutamate <=> N-Acetyl-L-glutamate 5-phosphate. ATP + N-Acetyl-L-glutamate <=> ADP + N-Acetyl-L-glutamate 5-phosphate (R02649, EC 2.7.2.8). Catalysed by acetylglutamate kinase: argB (dnm_071110).
(3) N-Acetyl-L-glutamate 5-phosphate <=> N-Acetyl-L-glutamate 5-semialdehyde. N-Acetyl-L-glutamate 5-semialdehyde + Orthophosphate + NADP+ <=> N-Acetyl-L-glutamate 5-phosphate + NADPH + H+ (R03443, EC 1.2.1.38). Catalysed by N-acetyl-gamma-glutamyl-phosphate reductase: argC (dnm_023950).
(4) N-Acetyl-L-glutamate 5-semialdehyde <=> N-Acetylornithine. N-Acetylornithine + 2-Oxoglutarate <=> N-Acetyl-L-glutamate 5-semialdehyde + L-Glutamate (R02283, EC 2.6.1.11). Catalysed by acetylornithine/N-succinyldiaminopimelate aminotransferase: argD (dnm_071100).
(5) N-Acetylornithine <=> L-Ornithine. N-Acetylornithine + L-Glutamate <=> L-Ornithine + N-Acetyl-L-glutamate (R02282, EC 2.3.1.35). Catalysed by glutamate N-acetyltransferase / amino-acid N-acetyltransferase: argJ.

Guanine ribonucleotide biosynthesis, IMP => GDP,GTP (module M00050, complete in this genome):
(1) IMP <=> Xanthosine 5'-phosphate. IMP + NAD+ + H2O <=> Xanthosine 5'-phosphate + NADH + H+ (R01130, EC 1.1.1.205). Catalysed by IMP dehydrogenase: guaB (dnm_076200).
(2) Xanthosine 5'-phosphate <=> GMP. ATP + Xanthosine 5'-phosphate + Ammonia <=> AMP + Diphosphate + GMP (R01230, EC 6.3.5.2). Catalysed by GMP synthase (glutamine-hydrolysing): guaA (dnm_094170). Alternatively: ATP + Xanthosine 5'-phosphate + L-Glutamine + H2O <=> AMP + Diphosphate + GMP + L-Glutamate (R01231, EC 6.3.5.2). Catalysed by GMP synthase (glutamine-hydrolysing): guaA.
(3) GMP <=> GDP. ATP + GMP <=> ADP + GDP (R00332, EC 2.7.4.8). Catalysed by guanylate kinase: gmk (dnm_075760).
(4) GDP <=> GTP. ATP + GDP <=> ADP + GTP (R00330, EC 2.7.4.6). Catalysed by nucleoside-diphosphate kinase: Ndk (dnm_069520).

Pyrimidine ribonucleotide biosynthesis, UMP => UDP/UTP,CDP/CTP (module M00052, complete in this genome):
(1) UMP <=> UDP. ATP + UMP <=> ADP + UDP (R00158, EC 2.7.4.22). Catalysed by uridylate kinase: pyrH (dnm_050060).
(2) UDP <=> UTP. ATP + UDP <=> ADP + UTP (R00156, EC 2.7.4.6). Catalysed by nucleoside-diphosphate kinase: Ndk.
(3) UTP <=> CTP. ATP + UTP + Ammonia <=> ADP + Orthophosphate + CTP (R00571, EC 6.3.4.2). Catalysed by CTP synthase: pyrG (dnm_014890). Alternatively: ATP + UTP + L-Glutamine + H2O <=> ADP + Orthophosphate + CTP + L-Glutamate (R00573, EC 6.3.4.2). Catalysed by CTP synthase: pyrG.
(4) CTP <=> CDP. ATP + CDP <=> ADP + CTP (R00570, EC 2.7.4.6). Catalysed by nucleoside-diphosphate kinase: Ndk.

NAD biosynthesis, aspartate => quinolinate => NAD (module M00115, complete in this genome):
(1) L-Aspartate <=> Iminoaspartate. L-Aspartate + Oxygen <=> Iminoaspartate + Hydrogen peroxide (R00481, EC 1.4.3.16). Catalysed by L-aspartate oxidase: nadB (dnm_048370).
(2) Iminoaspartate <=> Quinolinate. Quinolinate + 2 H2O + Orthophosphate <=> Iminoaspartate + Glycerone phosphate (R04292, EC 2.5.1.72). Catalysed by quinolinate synthase: nadA (dnm_048360).
(3) Quinolinate <=> Nicotinate D-ribonucleotide. Nicotinate D-ribonucleotide + Diphosphate + CO2 <=> Quinolinate + 5-Phospho-alpha-D-ribose 1-diphosphate (R03348, EC 2.4.2.19). Catalysed by nicotinate-nucleotide pyrophosphorylase (carboxylating): nadC1 (dnm_048350), nadC2 (dnm_069510).
(4) Nicotinate D-ribonucleotide <=> Deamino-NAD+. ATP + Nicotinate D-ribonucleotide <=> Diphosphate + Deamino-NAD+ (R03005, EC 2.7.7.18). Catalysed by nicotinate-nucleotide adenylyltransferase: nadD (dnm_048390).
(5) Deamino-NAD+ <=> NAD+. ATP + Deamino-NAD+ + L-Glutamine + H2O <=> AMP + Diphosphate + NAD+ + L-Glutamate (R00257, EC 6.3.5.1). Catalysed by NAD+ synthase (glutamine-hydrolysing): nadE (dnm_068210).

Pentose phosphate pathway, non-oxidative phase, fructose-6P => ribose-5P (module M00007, complete in this genome):
(1) D-Fructose 6-phosphate + D-Glyceraldehyde 3-phosphate <=> D-Erythrose 4-phosphate + D-Xylulose 5-phosphate (R01067, EC 2.2.1.1). Catalysed by transketolase: tkt (dnm_061930).
(2) D-Erythrose 4-phosphate + D-Fructose 6-phosphate <=> Sedoheptulose 7-phosphate + D-Glyceraldehyde 3-phosphate. Sedoheptulose 7-phosphate + D-Glyceraldehyde 3-phosphate <=> D-Erythrose 4-phosphate + D-Fructose 6-phosphate (R08575, EC 2.2.1.2). Catalysed by transaldolase: tal (dnm_034480).
(3) Sedoheptulose 7-phosphate + D-Glyceraldehyde 3-phosphate <=> D-Ribose 5-phosphate + D-Xylulose 5-phosphate (R01641, EC 2.2.1.1). Catalysed by transketolase: tkt.
(4) D-Xylulose 5-phosphate <=> D-Ribulose 5-phosphate. D-Ribulose 5-phosphate <=> D-Xylulose 5-phosphate (R01529, EC 5.1.3.1). Catalysed by ribulose-phosphate 3-epimerase: rpe (dnm_096100).
(5) D-Ribulose 5-phosphate <=> D-Ribose 5-phosphate. D-Ribose 5-phosphate <=> D-Ribulose 5-phosphate (R01056, EC 5.3.1.6). Catalysed by ribose 5-phosphate isomerase B: rpiB (dnm_024160).

Thiamine biosynthesis, archaea, AIR (+ NAD+) => TMP/TPP (module M00896, complete in this genome):
(1) Glycine + NAD+ <=> ADP-5-ethyl-4-methylthiazole-2-carboxylate. NAD+ + Glycine + Hydrogen sulfide <=> Nicotinamide + ADP-5-ethyl-4-methylthiazole-2-carboxylate + 3 H2O (R12026, EC 2.4.2.59). Catalysed by sulfide-dependent adenosine diphosphate thiazole synthase: thiG (dnm_073520).
(2) ADP-5-ethyl-4-methylthiazole-2-carboxylate <=> 2-(2-Carboxy-4-methylthiazol-5-yl)ethyl phosphate. Reaction R10711. No gene is listed for this step.
(3) New starting compound: Aminoimidazole ribotide <=> 4-Amino-2-methyl-5-(phosphooxymethyl)pyrimidine. Aminoimidazole ribotide + S-Adenosyl-L-methionine <=> 4-Amino-2-methyl-5-(phosphooxymethyl)pyrimidine + 5'-Deoxyadenosine + L-Methionine + Formate + CO (R03472, EC 4.1.99.17). Catalysed by phosphomethylpyrimidine synthase: thiC (dnm_073470).
(4) 4-Amino-2-methyl-5-(phosphooxymethyl)pyrimidine <=> 4-Amino-5-hydroxymethyl-2-methylpyrimidine diphosphate. ATP + 4-Amino-2-methyl-5-(phosphooxymethyl)pyrimidine <=> ADP + 4-Amino-5-hydroxymethyl-2-methylpyrimidine diphosphate (R04509, EC 2.7.4.7). Catalysed by hydroxymethylpyrimidine/phosphomethylpyrimidine kinase: thiD (dnm_015270).
(5) 4-Amino-5-hydroxymethyl-2-methylpyrimidine diphosphate + 2-(2-Carboxy-4-methylthiazol-5-yl)ethyl phosphate <=> Thiamin monophosphate. 4-Amino-5-hydroxymethyl-2-methylpyrimidine diphosphate + 2-(2-Carboxy-4-methylthiazol-5-yl)ethyl phosphate <=> Thiamin monophosphate + Diphosphate + CO2 (R10712, EC 2.5.1.3). Catalysed by thiamine-phosphate pyrophosphorylase: thiE (dnm_012830).
(6) Thiamin monophosphate <=> Thiamin diphosphate. ATP + Thiamin monophosphate <=> ADP + Thiamin diphosphate (R00617, EC 2.7.4.16). Catalysed by thiamine-monophosphate kinase: thiL (dnm_012820).

Adenine ribonucleotide biosynthesis, IMP => ADP,ATP (module M00049, complete in this genome):
(1) IMP <=> N6-(1,2-Dicarboxyethyl)-AMP. GTP + IMP + L-Aspartate <=> GDP + Orthophosphate + N6-(1,2-Dicarboxyethyl)-AMP (R01135, EC 6.3.4.4). Catalysed by adenylosuccinate synthase: purA (dnm_026390).
(2) N6-(1,2-Dicarboxyethyl)-AMP <=> AMP. N6-(1,2-Dicarboxyethyl)-AMP <=> Fumarate + AMP (R01083, EC 4.3.2.2). Catalysed by adenylosuccinate lyase: purB (dnm_042090).
(3) AMP <=> ADP. ATP + AMP <=> 2 ADP (R00127, EC 2.7.4.3). Catalysed by adenylate kinase: adk (dnm_032760).
(4) ADP <=> ATP. ATP + NDP <=> ADP + Nucleoside triphosphate (R00331, EC 2.7.4.6). Catalysed by nucleoside-diphosphate kinase: Ndk.

CMP-KDO biosynthesis, ribulose-5P => CMP-KDO (module M00063, complete in this genome):
(1) D-Ribulose 5-phosphate <=> D-Arabinose 5-phosphate. D-Arabinose 5-phosphate <=> D-Ribulose 5-phosphate (R01530, EC 5.3.1.13). Catalysed by arabinose-5-phosphate isomerase: kdsD (dnm_029310).
(2) D-Arabinose 5-phosphate <=> 3-Deoxy-D-manno-octulosonate 8-phosphate. 3-Deoxy-D-manno-octulosonate 8-phosphate + Orthophosphate <=> Phosphoenolpyruvate + D-Arabinose 5-phosphate + H2O (R03254, EC 2.5.1.55). Catalysed by 2-dehydro-3-deoxyphosphooctonate aldolase (KDO 8-P synthase): kdsA (dnm_024670).
(3) 3-Deoxy-D-manno-octulosonate 8-phosphate <=> 3-Deoxy-D-manno-octulosonate. 3-Deoxy-D-manno-octulosonate 8-phosphate + H2O <=> 3-Deoxy-D-manno-octulosonate + Orthophosphate (R03350, EC 3.1.3.45). Catalysed by 3-deoxy-D-manno-octulosonate 8-phosphate phosphatase (KDO 8-P phosphatase): kdsC (dnm_024680).
(4) 3-Deoxy-D-manno-octulosonate <=> CMP-3-deoxy-D-manno-octulosonate. CTP + 3-Deoxy-D-manno-octulosonate <=> Diphosphate + CMP-3-deoxy-D-manno-octulosonate (R03351, EC 2.7.7.38). Catalysed by 3-deoxy-manno-octulosonate cytidylyltransferase (CMP-KDO synthetase): kdsB (dnm_084550).

Histidine degradation, histidine => N-formiminoglutamate => glutamate (module M00045, complete in this genome):
(1) L-Histidine <=> Urocanate. L-Histidine <=> Urocanate + Ammonia (R01168, EC 4.3.1.3). Catalysed by histidine ammonia-lyase: hutH (dnm_048120).
(2) Urocanate <=> 4-Imidazolone-5-propanoate. 4-Imidazolone-5-propanoate <=> Urocanate + H2O (R02914, EC 4.2.1.49). Catalysed by urocanate hydratase: hutU (dnm_080260).
(3) 4-Imidazolone-5-propanoate <=> N-Formimino-L-glutamate. 4-Imidazolone-5-propanoate + H2O <=> N-Formimino-L-glutamate (R02288, EC 3.5.2.7). Catalysed by imidazolonepropionase: hutI (dnm_068620).
(4) N-Formimino-L-glutamate <=> N-Formyl-L-glutamate. Reaction R02286. No gene is listed for this step.
(5) N-Formyl-L-glutamate <=> L-Glutamate. Reaction R00525. No gene is listed for this step.
Alternative to steps 4-5: N-Formimino-L-glutamate <=> L-Glutamate. 5-Formiminotetrahydrofolate + L-Glutamate <=> Tetrahydrofolate + N-Formimino-L-glutamate (R02287, EC 2.1.2.5). Catalysed by glutamate formiminotransferase / 5-formyltetrahydrofolate cyclo-ligase: ftcD (dnm_068630).
